One subsystem of GCA_040096145.1 (dienerlab/2026_strain_course), a genome-scale metabolic model of an organism or community that the file does not name: 7 reactions and 7 genes.

- ATP + L-Aspartate <-> ADP + 4-Phospho-L-aspartate in the cytosol. ATP:L-aspartate 4-phosphotransferase (EC 2.7.2.4), encoded by JBBMFH010000011_1_17 or JBBMFH010000019_1_18 or JBBMFH010000030_1_42. KEGG R00480; MetaNetX MNXR96085.
- Phosphate + NADP + L-Aspartate4-semialdehyde <-> H+ + NADPH + 4-Phospho-L-aspartate in the cytosol. L-Aspartate-4-semialdehyde:NADP+ oxidoreductase (phosphorylating) (EC 1.2.1.11), encoded by JBBMFH010000001_1_363 or JBBMFH010000014_1_109. KEGG R02291; MetaNetX MNXR96039.
- H+ + NADH + L-Aspartate4-semialdehyde -> NAD + L-Homoserine in the cytosol. L-Homoserine:NAD+ oxidoreductase (EC 1.1.1.3), encoded by JBBMFH010000011_1_17 or JBBMFH010000019_1_18. KEGG R01773; MetaNetX MNXR100735.
- ATP + L-Homoserine -> H+ + ADP + O-Phospho-L-homoserine in the cytosol. ATP:L-homoserine O-phosphotransferase (EC 2.7.1.39), encoded by JBBMFH010000011_1_18. KEGG R01771; MetaNetX MNXR100737.
- H2O + O-Phospho-L-homoserine <-> Phosphate + L-Threonine in the cytosol. O-phospho-L-homoserine phosphate-lyase (adding water;L-threonine-forming) (EC 4.2.3.1), encoded by JBBMFH010000011_1_19. KEGG R01466; MetaNetX MNXR104846.
- H+ + NADPH + L-Aspartate4-semialdehyde -> NADP + L-Homoserine in the cytosol. L-Homoserine:NADP+ oxidoreductase (EC 1.1.1.3), encoded by JBBMFH010000011_1_17 or JBBMFH010000019_1_18. KEGG R01775; MetaNetX MNXR100734.
- H2O + 4-(Phosphonooxy)-threonine <-> Phosphate + 4-Hydroxy-L-threonine in the cytosol. O-Phospho-4-hydroxy-L-threonine phospho-lyase (adding water) (EC 4.2.3.1), encoded by JBBMFH010000011_1_19. KEGG R05086; MetaNetX MNXR95024.

Genes: JBBMFH010000011_1_17, JBBMFH010000019_1_18, JBBMFH010000030_1_42, JBBMFH010000011_1_19, JBBMFH010000011_1_18, JBBMFH010000001_1_363, JBBMFH010000014_1_109

Subsystem: THRBIOSYN-GS